A KEGG organism pathway
Organism: Yersinia enterocolitica (type O:5) YE53/03 (Prokaryotes > Bacteria > Enterobacteria > Yersinia)
The steps and any description are KEGG's general ones. This genome's genes are matched to them by orthology.

## Genes
hasF (YE5303_02961): ABC-transporter outer membrane component [K12340]
YE5303_03871: putative membrane protein [K12340]
YE5303_24011: putative outer membrane efflux protein [K12340]
ssaG (YE5303_30911): putative pathogenicity island protein [K03221]
orf00513 (YE5303_31031): putative type III secretion protein [K03219]
orf00529 (YE5303_30881): putative pathogenicity island lipoprotein [K03222]
orf00543 (YE5303_30781): putative type III secretion protein [K03226]
orf00544 (YE5303_30771): putative type III secretion protein [K03227]
orf00545 (YE5303_30761): putative type III secretion protein [K03228]
orf00547 (YE5303_30751): putative type III secretion protein [K03229]
orf00538 (YE5303_30831): putative type III secretion protein [K03230]
orf00539 (YE5303_30821): putative type III secretion ATP synthase [K03224; EC 7.4.2.8]
orf00542 (YE5303_30791): putative type III secretion protein [K03225]
outD (YE5303_05491): general secretion pathway protein D [K02453]
outC (YE5303_05481): general secretion pathway protein C [K02452]
outF (YE5303_05511): general secretion pathway protein [K02455]
outG (YE5303_05521): general secretion pathway protein G [K02456]
outI (YE5303_05531): general secretion pathway protein I [K02458]
outJ (YE5303_05541): general secretion pathway protein J precursor [K02459]
outK (YE5303_05551): general secretion pathway protein K [K02460]
outL (YE5303_05571): general secretion pathway protein L [K02461]
outE (YE5303_05501): general secretion pathway protein E [K02454; EC 7.4.2.8]
YE5303_05591: prepilin peptidase [K02464; EC 3.4.23.43, 2.1.1.-]
secD (YE5303_36261): protein-export membrane protein SecD [K03072]
secF (YE5303_36251): protein-export membrane protein SecF [K03074]
prlG (YE5303_43601): preprotein translocase SecE subunit [K03073]
secG (YE5303_29051): protein-export membrane protein [K03075]
prlA (YE5303_37371): preprotein translocase SecY subunit [K03076]
YE5303_36271: putative membrane protein [K03210]
yidC (YE5303_40321): probable membrane protein [K03217]
prlD (YE5303_26591): preprotein translocase SecA [K03070; EC 7.4.2.8]
YE5303_26601: putative exported protein [K13301]
ftsY (YE5303_41641): cell division protein [K03110]
secB (YE5303_42671): protein-export protein [K03071]
ffh (YE5303_24681): signal recognition particle protein [K03106; EC 3.6.5.4]
b3836 (YE5303_41981): Sec-independent protein translocase protein TatA [K03116]
mtta2 (YE5303_41991): Sec-independent protein translocase protein TatB [K03117]
mttB (YE5303_42001): Sec-independent protein translocase protein TatC [K03118]
tatE (YE5303_34481): sec-independent protein translocase protein [K03425]
hpmB (YE5303_00071): hemolysin activator protein [K11017]
YE5303_00061: hemolysin, precursor [K11016]
YE5303_31121: conserved hypothetical protein [K11904]
YE5303_31171: conserved hypothetical protein [K11903]
YE5303_31161: putative exported protein [K11906]
YE5303_31131: putative membrane protein [K11891]
YE5303_31141: putative OmpA family protein [K11892]
clpB5 (YE5303_31241): Clp ATPase [K11907]
YE5303_07181: putative exported protein [K11912; EC 2.7.11.1]

This pathway is Bacterial secretion system - Yersinia enterocolitica (type O:5) YE53/03.
KEGG pathway yee03070
Class: Environmental Information Processing > Membrane transport
